SRR9206081.asm1 (Gibbons-Lab/2021_microbiome_course_data): Inorganic Ion Transport and Metabolism
Organism: an organism or community that the file does not name
54 reactions and 52 genes.
The model file names no subsystems; reactions are grouped by the subsystem or pathway that their identifiers have in BiGG, VMH, KEGG or MetaCyc, so a group may be only a fragment of its pathway.

- Calcium [cytosol] + Sodium [periplasm] <=> Calcium [periplasm] + Sodium [cytosol]. Calcium / sodium antiporter (1:1), encoded by k141_32_58. Rhea 29255, 29256; MetaNetX MNXR96460.
- ATP [cytosol] + Copper [cytosol] + H2O [cytosol] => ADP [cytosol] + Copper [periplasm] + H+ [cytosol] + Phosphate [cytosol]. Copper (Cu+2) ABC transporter (periplasm) (EC 3.6.3.4), encoded by k141_49_47 or k141_71_85. Rhea 10376, 10377; MetaNetX MNXR96950.
- 2-3-dihydroxybenzoylserine trimer-Fe-III [extracellular space] + H+ [periplasm] => 2-3-dihydroxybenzoylserine trimer-Fe-III [periplasm] + H+ [cytosol]. 23dhbsz3  Fe III import, encoded by k141_19_41. MetaNetX MNXR97373.
- ATP [cytosol] + 2-3-dihydroxybenzoylserine trimer-Fe-III [periplasm] + H2O [cytosol] => ADP [cytosol] + 2-3-dihydroxybenzoylserine trimer-Fe-III [cytosol] + H+ [cytosol] + Phosphate [cytosol]. 23dhbsz3 Fe III transport via ABC system periplasm, encoded by k141_133_217 and k141_67_10. MetaNetX MNXR97371.
- Flavin adenine dinucleotide reduced + 2 2-3-dihydroxybenzoylserine trimer-Fe-III => 2 2-3-dihydroxybenzoylserine trimer + Flavin adenine dinucleotide oxidized + 2 Fe2+ + 4 H+ in the cytosol. Fe3dhbzs3 Fe III reduction and offloading, no gene assigned. MetaNetX MNXR99539.
- 2-3-dihydroxybenzoylserine trimer + H2O => 2-3-dihydroxybenzoylserine dimer + 2,3-dihydroxybenzoylserine + H+ in the cytosol. 23DHBS polymer hydrolase, no gene assigned. MetaNetX MNXR97376.
- 2-3-dihydroxybenzoylserine dimer + H2O => 2 2,3-dihydroxybenzoylserine + H+ in the cytosol. 23DHBS polymer hydrolase, no gene assigned. MetaNetX MNXR97375.
- ATP [cytosol] + Fe2+ [periplasm] + H2O [cytosol] => ADP [cytosol] + Fe2+ [cytosol] + H+ [cytosol] + Phosphate [cytosol]. Iron (II) transport via ABC system (periplasm), encoded by k141_15_50 or k141_91_131. MetaNetX MNXR99504.
- Fe2+ [periplasm] + H+ [periplasm] => Fe2+ [cytosol] + H+ [cytosol]. Iron (II) transport in via proton symport (periplasm), encoded by k141_92_59. Rhea 29579, 29580; MetaNetX MNXR99501.
- ATP [cytosol] + Fe(III)dicitrate [periplasm] + H2O [cytosol] => ADP [cytosol] + 2 Citrate [cytosol] + Iron (Fe3+) [cytosol] + H+ [cytosol] + Phosphate [cytosol]. Iron transport from ferric-dicitrate via ABC system (periplasm), encoded by k141_67_11 or (k141_132_38 and k141_67_10) or (k141_133_217 and k141_67_10). MetaNetX MNXR99508.
- ATP [cytosol] + Fe-enterobactin [periplasm] + H2O [cytosol] => ADP [cytosol] + Fe-enterobactin [cytosol] + H+ [cytosol] + Phosphate [cytosol]. Fe-enterobactin transport via ABC system (periplasm) (EC 3.6.3.34), encoded by k141_133_217 and k141_67_10. MetaNetX MNXR99546.
- Flavin adenine dinucleotide reduced + 2 Fe-enterobactin => 2 Enterochelin + Flavin adenine dinucleotide oxidized + 2 Fe2+ + 2 H+ in the cytosol. Fe-enterobactin reduction (Fe(III)-unloading), no gene assigned. MetaNetX MNXR99543.
- Enterochelin [periplasm] + H+ [periplasm] => Enterochelin [extracellular space] + H+ [cytosol]. Enterochelin transport (secretion periplasm), no gene assigned. MetaNetX MNXR99548.
- 4 Fe2+ + 4 H+ + O2 => 4 Iron (Fe3+) + 2 H2O in the periplasm. Ferroxidase (EC 1.16.3.1), no gene assigned. Rhea 11148, 11149; KEGG R00078; MetaNetX MNXR99561.
- ATP [cytosol] + Iron (Fe3+) [periplasm] + H2O [cytosol] => ADP [cytosol] + Iron (Fe3+) [cytosol] + H+ [cytosol] + Phosphate [cytosol]. Iron (III) transport via ABC system (periplasm to cytoplasm) (EC 3.6.3.30), encoded by k141_110_138 or k141_132_38 or (k141_132_38 and k141_57_30). Rhea 12332, 12333; MetaNetX MNXR99525.
- ATP [cytosol] + H2O [cytosol] + Mercury charged 2 [cytosol] => ADP [cytosol] + H+ [cytosol] + Mercury charged 2 [periplasm] + Phosphate [cytosol]. Mercury (Hg+2) ABC transporter (periplasm), encoded by k141_71_85. MetaNetX MNXR100623.
- Magnesium [periplasm] => Magnesium [cytosol]. Magnesium (+2) transport in via diffusion, encoded by k141_112_41 or k141_88_19. Rhea 29827, 29828; MetaNetX MNXR101507.
- ATP [cytosol] + H2O [cytosol] + Magnesium [periplasm] => ADP [cytosol] + H+ [cytosol] + Magnesium [cytosol] + Phosphate [cytosol]. Magnesium (Mg+2) ABC transporter (ubtake, periplasm) (EC 3.6.3.2), encoded by k141_110_52 or k141_23_26 or (k141_112_41 and k141_6_38). Rhea 10260, 10261; MetaNetX MNXR101505.
- ATP [cytosol] + H2O [cytosol] + Manganese [periplasm] => ADP [cytosol] + H+ [cytosol] + Manganese [cytosol] + Phosphate [cytosol]. Manganese Mn2 transport via ABC system periplasm (EC 3.6.3.35), encoded by k141_15_50 or k141_45_10 or k141_49_155 or k141_58_14. Rhea 17365, 17366; MetaNetX MNXR101680.
- 2 H+ [periplasm] + Sodium [cytosol] => 2 H+ [cytosol] + Sodium [periplasm]. Sodium proton antiporter (H:NA is 2) (periplasm), encoded by k141_92_52. Rhea 29251, 29252; MetaNetX MNXR101915.
- H+ [periplasm] + Sodium [cytosol] => H+ [cytosol] + Sodium [periplasm]. Sodium transport out via proton antiport (cytoplasm to periplasm), encoded by k141_136_7 or k141_53_21 or k141_87_64 or k141_99_135. Rhea 29419, 29420; MetaNetX MNXR101803.
- Ammonium [periplasm] <=> Ammonium [cytosol]. Ammonia reversible transport (periplasm), encoded by k141_64_8 (can also be spontaneous). Rhea 28747, 28748; MetaNetX MNXR101950.
- H+ [periplasm] + Nitrite [periplasm] => H+ [cytosol] + Nitrite [cytosol]. Nitrite transport in via proton symport, reversible (periplasm), encoded by k141_112_106. MetaNetX MNXR101984.
- O2 [periplasm] <=> O2 [cytosol]. O2 transport via diffusion (periplasm), spontaneous (no gene). MetaNetX MNXR102090.
- H+ [periplasm] + Phosphate [periplasm] => H+ [cytosol] + Phosphate [cytosol]. Phosphate reversible transport via symport (periplasm), encoded by k141_20_34. Rhea 29939, 29940; MetaNetX MNXR102872.
- Phosphate [cytosol] => Phosphate [periplasm]. Phosphate export via facillated diffusion (periplasm), encoded by k141_23_13.
- ATP [cytosol] + H2O [cytosol] + Phosphate [periplasm] => ADP [cytosol] + H+ [cytosol] + 2 Phosphate [cytosol]. Phosphate transport via ABC system (uptake, periplasm) (EC 3.6.3.27), encoded by k141_76_14 and k141_76_15 and k141_76_16. Rhea 24440, 24441; MetaNetX MNXR102870.
- ATP [cytosol] + H2O [cytosol] + Salmochelin-S4-Fe-III [periplasm] => ADP [cytosol] + H+ [cytosol] + Phosphate [cytosol] + Salmochelin-S4-Fe-III [cytosol]. Salmochelin S4 Fe III transport via ABC system periplasm, encoded by k141_133_217 and k141_67_10. MetaNetX MNXR104256.
- Flavin adenine dinucleotide reduced + 2 Salmochelin-S4-Fe-III => Flavin adenine dinucleotide oxidized + 2 Fe2+ + 4 H+ + 2 Salmochelin-S4 in the cytosol. Salmochelin S4 Fe III reduction Fe III unloading, no gene assigned. MetaNetX MNXR104253.
- H+ [periplasm] + Salmochelin-S4 [periplasm] => H+ [cytosol] + Salmochelin-S4 [extracellular space]. Salmochelin S4 transport secretion periplasm, no gene assigned. MetaNetX MNXR104261.
- Selenite [extracellular space] <=> Selenite [cytosol]. Selenite transport via diffusion, cytosol, no gene assigned. Rhea 34891, 34892; MetaNetX MNXR104325.
- ATP [cytosol] + H2O [cytosol] + Selenate [periplasm] => ADP [cytosol] + H+ [cytosol] + Phosphate [cytosol] + Selenate [cytosol]. Selenatenate transport via ABC system (periplasm), encoded by k141_132_38 or k141_57_30 or k141_62_8.
- Selenate [extracellular space] <=> Selenate [cytosol]. SELt, no gene assigned.
- 2 H+ [periplasm] + Selenate [periplasm] => 2 H+ [cytosol] + Selenate [cytosol]. Selenate transport via proton symport (periplasm), encoded by k141_57_30. MetaNetX MNXR104328.
- ATP [cytosol] + H2O [cytosol] + Selenite [periplasm] => ADP [cytosol] + H+ [cytosol] + Phosphate [cytosol] + Selenite [cytosol]. Selenite ABC transporter (periplasm), encoded by k141_57_30.
- H+ [periplasm] + Selenite [periplasm] => H+ [cytosol] + Selenite [cytosol]. Selenite transport via proton symport (periplasm), encoded by k141_57_30. MetaNetX MNXR104445.
- H+ [periplasm] + Sulfate [periplasm] => H+ [cytosol] + Sulfate [cytosol]. Sulfate transport in via proton symport (periplasm to cytoplasm), encoded by k141_127_15. Rhea 28574, 28575; MetaNetX MNXR104466.
- ATP [cytosol] + H2O [cytosol] + Sulfate [periplasm] => ADP [cytosol] + H+ [cytosol] + Phosphate [cytosol] + Sulfate [cytosol]. Sulfate transport via ABC system (periplasm) (EC 3.6.3.25), encoded by k141_122_5 or k141_22_2 or k141_57_30 or k141_62_8 or k141_76_15 or (k141_22_2 and k141_76_15). Rhea 10192, 10193; MetaNetX MNXR104655.
- ATP [cytosol] + H2O [cytosol] + Thiosulfate [periplasm] => ADP [cytosol] + H+ [cytosol] + Phosphate [cytosol] + Thiosulfate [cytosol]. Thiosulfate transport via ABC system (periplasm) (EC 3.6.3.25), encoded by k141_57_30 or k141_62_8. Rhea 29871, 29872; MetaNetX MNXR104964.
- ATP [cytosol] + Cadmium [cytosol] + H2O [cytosol] => ADP [cytosol] + Cadmium [periplasm] + H+ [cytosol] + Phosphate [cytosol]. Cadmium (Cd+2) ABC transporter (periplasm) (EC 3.6.3.3, 3.6.3.46), encoded by k141_71_85. Rhea 12132, 12133; MetaNetX MNXR96495.
- Cadmium [periplasm] => Cadmium [cytosol]. Cadmium (+2) transport in via permease (no H+), no gene assigned. Rhea 28707, 28708; MetaNetX MNXR96499.
- 2 Chloride [cytosol] + H+ [periplasm] => 2 Chloride [periplasm] + H+ [cytosol]. Chloride transport out via proton antiport (2:1) (periplasm), encoded by k141_20_21 or k141_44_44. Rhea 29567, 29568; MetaNetX MNXR96796.
- Chloride [periplasm] => Chloride [cytosol]. Chloride ion transport in via diffusion (periplasm), no gene assigned.
- ATP [cytosol] + Co2+ [cytosol] + H2O [cytosol] => ADP [cytosol] + Co2+ [periplasm] + H+ [cytosol] + Phosphate [cytosol]. Cobalt (Co+2) ABC transporter (periplasm), encoded by k141_132_38 or k141_71_85. Rhea 32779, 32780; MetaNetX MNXR96819.
- Co2+ [periplasm] => Co2+ [cytosol]. Cobalt transport in via permease (no H+), encoded by k141_88_19. Rhea 28578, 28579; MetaNetX MNXR96821.
- ATP [cytosol] + Co2+ [periplasm] + H2O [cytosol] => ADP [cytosol] + Co2+ [cytosol] + H+ [cytosol] + Phosphate [cytosol]. Cobalt II transport via ABC system periplasm I, encoded by k141_132_38 or k141_99_126. Rhea 32779, 32780; MetaNetX MNXR96862.
- ATP [cytosol] + H2O [cytosol] + Potassium [periplasm] => ADP [cytosol] + H+ [cytosol] + Potassium [cytosol] + Phosphate [cytosol]. Potassium ABC transporter (periplasm) (EC 3.6.3.10, 3.6.3.12), encoded by (k141_60_1 and k141_60_2) or (k141_60_1 and k141_60_2 and k141_60_3) or (k141_60_1 and k141_60_2 and k141_60_3 and k141_60_5). Rhea 16777, 16778; MetaNetX MNXR100657.
- H+ [periplasm] + Potassium [cytosol] => H+ [cytosol] + Potassium [periplasm]. Potassium transport out via proton antiport (periplasm), encoded by k141_112_61 or k141_136_7 or k141_42_44. Rhea 29467, 29468; MetaNetX MNXR100939.
- H+ [periplasm] + Potassium [periplasm] => H+ [cytosol] + Potassium [cytosol]. Potassium transport in via proton symport (periplasm), encoded by k141_112_98 or k141_20_3 or k141_97_12 or k141_97_24. Rhea 28490, 28491; MetaNetX MNXR100951.
- ATP [cytosol] + H2O [cytosol] + Nickel [cytosol] => ADP [cytosol] + H+ [cytosol] + Nickel [periplasm] + Phosphate [cytosol]. Nickle (Ni+2) ABC transporter (periplasm) (EC 3.6.3.24), encoded by k141_71_85. Rhea 15557, 15558; MetaNetX MNXR101955.
- Nickel [periplasm] => Nickel [cytosol]. Nickel (+2) transport in via permease (no H+), encoded by k141_88_19. Rhea 29831, 29832; MetaNetX MNXR101958.
- ATP [cytosol] + H2O [cytosol] + Nickel [periplasm] => ADP [cytosol] + H+ [cytosol] + Nickel [cytosol] + Phosphate [cytosol]. Nickel transport via ABC system (uptake, periplasm) (EC 3.6.3.24), encoded by k141_110_52 or k141_132_38 or k141_133_153 or k141_142_11. Rhea 15557, 15558; MetaNetX MNXR101959.
- ATP [cytosol] + H2O [cytosol] + Zinc [cytosol] => ADP [cytosol] + H+ [cytosol] + Phosphate [cytosol] + Zinc [periplasm]. Zinc (Zn+2) ABC transporter, efflux (periplasm) (EC 3.6.3.5), encoded by k141_71_85. Rhea 20621, 20622; MetaNetX MNXR105277.
- ATP [cytosol] + H2O [cytosol] + Zinc [periplasm] => ADP [cytosol] + H+ [cytosol] + Phosphate [cytosol] + Zinc [cytosol]. Zinc (Zn+2) transport via ABC system (periplasm) (EC 3.6.3.5), encoded by k141_45_10 or k141_49_155 or (k141_15_50 and k141_45_10). Rhea 29795, 29796; MetaNetX MNXR105281.